Organism: Bos taurus
Category: Metabolite Pathway / Metabolic
Propagated by homology from SMP0024503

## Summary
A triglyceride (TG, triacylglycerol, TAG, or triacylglyceride) is an ester derived from glycerol and three fatty acids. Triglycerides are the main constituents of body fat in humans and other animals, as well as vegetable fat. They are also present in the blood to enable the bidirectional transference of adipose fat and blood glucose from the liver, and are a major component of human skin oils. (Wikipedia) De novo biosynthesis of triglycerides is also known as the phosphatidic acid pathway, and it is mainly associated with the liver and adipose tissue. All membrane-localized enzymes are coloured dark green in the image. First, dihydroxyacetone phosphate (or glycerone phosphate) from glycolysis is used by the cytosolic enzyme glycerol-3-phosphate dehydrogenase [NAD(+)] to synthesize sn-glycerol 3-phosphate. Second, the mitochondrial outer membrane enzyme glycerol-3-phosphate acyltransferase esterifies an acyl-group to the sn-1 position of sn-glycerol 3-phosphate to form 1-acyl-sn-glycerol 3-phosphate (lysophosphatidic acid or LPA). The next three steps are localized to the endoplasmic reticulum membrane. The enzyme 1-acyl-sn-glycerol-3-phosphate acyltransferase converts LPA into phosphatidic acid (1,2-diacyl-sn-glycerol 3-phosphate) by esterifying an acyl-group to the sn-2 position of the glycerol backbone. Next, magnesium-dependent phosphatidate phosphatase catalyzes the conversion of phosphatidic acid into diacylglycerol. Last, the enzyme diacylglycerol O-acyltransferase synthesizes triacylglycerol from diacylglycerol and a fatty acyl-CoA.

## Proteins
Glycerol-3-phosphate dehydrogenase [NAD(+)], cytoplasmic (GPD1, Q5EA88)

## Metabolites
Coenzyme A; DG(18:3(6Z,9Z,12Z)/14:1(9Z)/0:0); Dihydroxyacetone phosphate; Docosadienoyl-CoA; Glycerol 3-phosphate; Hydrogen Ion; LysoPA(18:3(6Z,9Z,12Z)/0:0); Myristoleoyl-CoA; NAD; NADH; PA(18:3(6Z,9Z,12Z)/14:1(9Z)); Phosphate; TG(18:3(6Z,9Z,12Z)/14:1(9Z)/22:2(13Z,16Z)); Water; γ-Linolenoyl-CoA

## Reactions among these elements
1. Dihydroxyacetone phosphate + NADH => Glycerol 3-phosphate + NAD; enzyme: Glycerol-3-phosphate dehydrogenase [NAD(+)], cytoplasmic (GPD1)
2. γ-Linolenoyl-CoA + Glycerol 3-phosphate => Coenzyme A + LysoPA(18:3(6Z,9Z,12Z)/0:0); enzyme: Glycerol-3-phosphate acyltransferase (GNPAT)
3. LysoPA(18:3(6Z,9Z,12Z)/0:0) + Myristoleoyl-CoA => Coenzyme A + PA(18:3(6Z,9Z,12Z)/14:1(9Z)); enzyme: 1-Acyl-sn-glycerol-3-phosphate acyltransferase
4. PA(18:3(6Z,9Z,12Z)/14:1(9Z)) + Water => DG(18:3(6Z,9Z,12Z)/14:1(9Z)/0:0) + Phosphate; enzyme: Phosphatidate phosphatase
5. DG(18:3(6Z,9Z,12Z)/14:1(9Z)/0:0) + Docosadienoyl-CoA => TG(18:3(6Z,9Z,12Z)/14:1(9Z)/22:2(13Z,16Z)) + Coenzyme A; enzyme: Diacylglycerol O-acyltransferase

## References
PMID 16305752, PMID 16276094, PMID 11860120, PMID 19393038, PMID 11827942, PMID 12077321

Pathway: De Novo Triacylglycerol Biosynthesis TG(18:3(6Z,9Z,12Z)/14:1(9Z)/22:2(13Z,16Z)) (SMP0156890)